Tryptophan metabolism in Staphylococcus hominis subsp hominis C80
Subsystem of AGORA2 Staphylococcus hominis subsp hominis C80, a genome-scale metabolic model of Staphylococcus hominis subsp hominis C80, version 2.01. It holds 10 reactions and 14 genes.

1. Acetyl Coenzyme A C-Acetyltransferase, EC 2.3.1.9
   2 Acetyl-CoA ⇌ Acetoacetyl-CoA + CoA  (cytosol)
   Genes: (g.1455.peg.1280 or g.1455.peg.46) or (g.1455.peg.1280 or g.1455.peg.46)

2. anthranilate synthase, EC 4.1.3.27
   chorismate + L-glutamine → anthranilate + L-glutamate + H+ + Pyruvate  (cytosol)
   Genes: 435837.3.1520_2.peg or 435837.3.1521_1.peg

3. anthranilate phosphoribosyltransferase, EC 2.4.2.18
   anthranilate + 5-Phospho-alpha-D-ribose 1-diphosphate → Diphosphate + N-(5-Phospho-D-ribosyl)anthranilate  (cytosol)
   Genes: 435837.3.1519_5.peg

4. phosphoribosylanthranilate isomerase, EC 5.3.1.24
   N-(5-Phospho-D-ribosyl)anthranilate ⇌ 1-(2-Carboxyphenylamino)-1-deoxy-D-ribulose 5-phosphate  (cytosol)
   Genes: 435837.3.1517_6.peg

5. indole-3-glycerol-phosphate synthase, EC 4.1.1.48
   1-(2-Carboxyphenylamino)-1-deoxy-D-ribulose 5-phosphate + H+ → C-(3-Indolyl)-glycerol 3-phosphate + CO2 + H2O  (cytosol)
   Genes: 435837.3.1518_9.peg

6. tryptophan synthase (indoleglycerol phosphate), EC 4.2.1.20
   C-(3-Indolyl)-glycerol 3-phosphate + L-serine → Glyceraldehyde 3-phosphate + H2O + L-tryptophan  (cytosol)
   Genes: 435837.3.1515_10.peg or 435837.3.1516_11.peg

7. tryptophan transaminase, EC 2.6.1.27
   2-Oxoglutarate + L-tryptophan ⇌ L-glutamate + Indolepyruvate  (cytosol)
   Genes: 435837.3.peg.2038

8. tryptophan synthase (indoleglycerol phosphate), EC 4.1.2.8, 4.2.1.20
   C-(3-Indolyl)-glycerol 3-phosphate → Glyceraldehyde 3-phosphate + Indole  (cytosol)
   Genes: 435837.3.peg.1515 or 435837.3.peg.1516

9. tryptophan synthase (indole), EC 4.2.1.122, 4.2.1.20
   Indole + L-serine → H2O + L-tryptophan  (cytosol)
   Genes: 435837.3.peg.1515 or 435837.3.peg.1516

10. anthranilate synthase 2, EC 4.1.3.27
   chorismate + Ammonium → anthranilate + H2O + H+ + Pyruvate  (cytosol)
   Genes: 435837.3.peg.1520 or 435837.3.peg.1521

Genes: g.1455.peg.1280, g.1455.peg.46, 435837.3.1519_5.peg, 435837.3.1520_2.peg, 435837.3.1521_1.peg, 435837.3.peg.1520, 435837.3.peg.1521, 435837.3.1518_9.peg, 435837.3.1517_6.peg, 435837.3.1515_10.peg, 435837.3.1516_11.peg, 435837.3.peg.1515, 435837.3.peg.1516, 435837.3.peg.2038